One subsystem of Mergem of CHO translated to metanetx (mergem v1.1.0) (natJimenez/eukaryo_methods), a genome-scale metabolic model of an organism or community that the file does not name: 5 reactions and 3 genes.

1. RXN-14693
   D-glucopyranuronate <=> aldehydo-D-glucuronate  (cytosol)

2. L-glucuronate reductase
   aldehydo-D-glucuronate + NADPH + H+ => L-gulonate + NADP+  (cytosol)
   Genes: gp_EGV__NINE____FOUR____FIVE____NINE____ZERO______FOUR____SIX______ONE__

3. L-gulonate 3-dehydrogenase
   NAD+ + L-gulonate => H+ + NADH + 3-dehydro-L-gulonate  (cytosol)
   Genes: gp_EGV__NINE____TWO____TWO____THREE____ZERO______FOUR____SIX______ONE__

4. DEHYDRO-L-GULONATE-DECARBOXYLASE-RXN
   3-dehydro-L-gulonate + H+ => L-xylulose + CO2  (cytosol)

5. L-xylulose reductase
   xylitol + NADP+ <=> L-xylulose + NADPH + H+  (cytosol)
   Genes: gp_EGW__ZERO____SIX____TWO____SEVEN____NINE______FOUR____SIX______ONE__

Subsystem: D-glucuronate degradation I